One subsystem of Lactobacillus sp. UMNPBX1 (Tjmoutinho/Lactobacillus), a genome-scale metabolic model of Lactobacillus sp. UMNPBX1: 5 reactions and 6 genes.
The model file names no subsystems; reactions are grouped by the subsystem or pathway that their identifiers have in BiGG, VMH, KEGG or MetaCyc, so a group may be only a fragment of its pathway.

1. Methylthioadenosine methylthioribohydrolase, EC 3.2.2.16, 3.2.2.9
   H2O + 5-Methylthioadenosine ⇌ Adenine + 5-Methylthio-D-ribose  (cytosol)
   Genes: 2042046_._3_._peg_._954 and 2042046_._3_._peg_._954

2. S-Adenosyl-L-homocysteine homocysteinylribohydrolase, EC 3.2.2.9
   H2O + S-Adenosyl-homocysteine ⇌ Adenine + S-Ribosylhomocysteine  (cytosol)
   Genes: 2042046_._3_._peg_._954 and 2042046_._3_._peg_._954

3. 3-Mercaptolactate:NAD+ oxidoreductase, EC 1.1.1.27
   NAD + 3-Mercaptolactate ⇌ NADH + H+ + Mercaptopyruvate  (cytosol)
   Genes: 2042046_._3_._peg_._1014 or 2042046_._3_._peg_._2000 or 2042046_._3_._peg_._2169

4. S-Adenosyl-L-methionine:L-homocysteine S-methyltransferase, EC 2.1.1.10
   S-Adenosyl-L-methionine + Homocysteine → S-Adenosyl-homocysteine + L-Methionine + H+  (cytosol)
   Genes: 2042046_._3_._peg_._479

5. ATP:L-methionine S-adenosyltransferase, EC 2.5.1.6
   H2O + ATP + L-Methionine → Phosphate + PPi + S-Adenosyl-L-methionine + H+  (cytosol)
   Genes: 2042046_._3_._peg_._1599

Subsystem: Cysteine and methionine metabolism